Inositol phosphate metabolism in Homo sapiens (part 2 of 2)
Subsystem of ecModel_batch (SysBioChalmers/EnzymeConstrained_humanModels), a genome-scale metabolic model of Homo sapiens. It holds 297 reactions and 77 genes.

- 1D-myo-inositol-1,3,4-trisphosphate [cytosol] + H2O [cytosol] + 3.0547e-05 prot_P49441 [extracellular] => 1D-myo-inositol-3,4-bisphosphate [cytosol] + Pi [cytosol]. (No1), encoded by INPP1.
- 1D-myo-inositol-3,4-bisphosphate + H2O => pmet_HMR_6570 in the cytosol. (arm), encoded by INPP4A or INPP4B.
- 2.8607e-07 prot_Q96PE3 [extracellular] + pmet_HMR_6570 [cytosol] => 1D-myo-inositol-3-phosphate [cytosol] + Pi [cytosol]. (No1), encoded by INPP4A.
- 2.8607e-07 prot_O15327 [extracellular] + pmet_HMR_6570 [cytosol] => 1D-myo-inositol-3-phosphate [cytosol] + Pi [cytosol]. (No2), encoded by INPP4B.
- 9.6848e-07 prot_Q9BT40 [extracellular] + pmet_HMR_6565 [cytosol] => 1D-myo-inositol-1,3,4-trisphosphate [cytosol] + Pi [cytosol]. (No2), encoded by INPP5K.
- pmet_HMR_6563 [cytosol] + 0.00025253 prot_P23677 [extracellular] => 1D-myo-inositol-1,3,4,5-tetrakisphosphate [cytosol] + ADP [cytosol] + H+ [cytosol]. (No2), encoded by ITPKA.
- 3.2051e-07 prot_P19174 [extracellular] + pmet_HMR_6559 [cytosol] => 1,2-diacylglycerol-LD-PI pool [cytosol] + D-myo-inositol-1,4,5-trisphosphate [cytosol] + H+ [cytosol]. (No2), encoded by PLCG1.
- 3.2051e-07 prot_Q9P212 [extracellular] + pmet_HMR_6559 [cytosol] => 1,2-diacylglycerol-LD-PI pool [cytosol] + D-myo-inositol-1,4,5-trisphosphate [cytosol] + H+ [cytosol]. (No3), encoded by PLCE1.
- 3.2051e-07 prot_Q01970 [extracellular] + pmet_HMR_6559 [cytosol] => 1,2-diacylglycerol-LD-PI pool [cytosol] + D-myo-inositol-1,4,5-trisphosphate [cytosol] + H+ [cytosol]. (No4), encoded by PLCB3.
- 3.2051e-07 prot_Q9UPR0 [extracellular] + pmet_HMR_6559 [cytosol] => 1,2-diacylglycerol-LD-PI pool [cytosol] + D-myo-inositol-1,4,5-trisphosphate [cytosol] + H+ [cytosol]. (No5), encoded by PLCL2.
- 3.2051e-07 prot_Q8N3E9 [extracellular] + pmet_HMR_6559 [cytosol] => 1,2-diacylglycerol-LD-PI pool [cytosol] + D-myo-inositol-1,4,5-trisphosphate [cytosol] + H+ [cytosol]. (No6), encoded by PLCD3.
- 3.2051e-07 prot_P51178 [extracellular] + pmet_HMR_6559 [cytosol] => 1,2-diacylglycerol-LD-PI pool [cytosol] + D-myo-inositol-1,4,5-trisphosphate [cytosol] + H+ [cytosol]. (No7), encoded by PLCD1.
- 3.2051e-07 prot_P16885 [extracellular] + pmet_HMR_6559 [cytosol] => 1,2-diacylglycerol-LD-PI pool [cytosol] + D-myo-inositol-1,4,5-trisphosphate [cytosol] + H+ [cytosol]. (No8), encoded by ENSG00000197943.
- 0.00060106 prot_Q5T9C9 [extracellular] + pmet_HMR_6595 [cytosol] => ADP [cytosol] + H+ [cytosol] + phosphatidylinositol-3,4,5-trisphosphate [cytosol]. (No2), encoded by PIP5KL1.
- 0.00060106 prot_O60331 [extracellular] + pmet_HMR_6595 [cytosol] => ADP [cytosol] + H+ [cytosol] + phosphatidylinositol-3,4,5-trisphosphate [cytosol]. (No3), encoded by PIP5K1C.
- pmet_HMR_6553 [cytosol] + 2.8607e-07 prot_Q86T03 [extracellular] => 1-phosphatidyl-1D-myo-inositol-5-phosphate [cytosol] + Pi [cytosol]. (No2), encoded by PIP4P1.
- pmet_HMR_6551 [cytosol] + 0.00060106 prot_Q5T9C9 [extracellular] => ADP [cytosol] + H+ [cytosol] + phosphatidylinositol-4,5-bisphosphate [cytosol]. (No2), encoded by PIP5KL1.
- pmet_HMR_6551 [cytosol] + 0.00060106 prot_O60331 [extracellular] => ADP [cytosol] + H+ [cytosol] + phosphatidylinositol-4,5-bisphosphate [cytosol]. (No3), encoded by PIP5K1C.
- 1-phosphatidyl-1D-myo-inositol-4-phosphate + H2O => pmet_HMR_8822 in the cytosol. (arm), encoded by PLCD4 or PLCG1 or PLCE1 or PLCB3 or PLCL2 or PLCD3 or PLCD1 or ENSG00000197943.
- 3.2051e-07 prot_Q9BRC7 [extracellular] + pmet_HMR_8822 [cytosol] => 1,2-diacylglycerol-LD-PI pool [cytosol] + 1D-myo-inositol-1,4-bisphosphate [cytosol] + H+ [cytosol]. (No1), encoded by PLCD4.
- 3.2051e-07 prot_P19174 [extracellular] + pmet_HMR_8822 [cytosol] => 1,2-diacylglycerol-LD-PI pool [cytosol] + 1D-myo-inositol-1,4-bisphosphate [cytosol] + H+ [cytosol]. (No2), encoded by PLCG1.
- 3.2051e-07 prot_Q9P212 [extracellular] + pmet_HMR_8822 [cytosol] => 1,2-diacylglycerol-LD-PI pool [cytosol] + 1D-myo-inositol-1,4-bisphosphate [cytosol] + H+ [cytosol]. (No3), encoded by PLCE1.
- 3.2051e-07 prot_Q01970 [extracellular] + pmet_HMR_8822 [cytosol] => 1,2-diacylglycerol-LD-PI pool [cytosol] + 1D-myo-inositol-1,4-bisphosphate [cytosol] + H+ [cytosol]. (No4), encoded by PLCB3.
- 3.2051e-07 prot_Q9UPR0 [extracellular] + pmet_HMR_8822 [cytosol] => 1,2-diacylglycerol-LD-PI pool [cytosol] + 1D-myo-inositol-1,4-bisphosphate [cytosol] + H+ [cytosol]. (No5), encoded by PLCL2.
- 3.2051e-07 prot_Q8N3E9 [extracellular] + pmet_HMR_8822 [cytosol] => 1,2-diacylglycerol-LD-PI pool [cytosol] + 1D-myo-inositol-1,4-bisphosphate [cytosol] + H+ [cytosol]. (No6), encoded by PLCD3.
- 3.2051e-07 prot_P51178 [extracellular] + pmet_HMR_8822 [cytosol] => 1,2-diacylglycerol-LD-PI pool [cytosol] + 1D-myo-inositol-1,4-bisphosphate [cytosol] + H+ [cytosol]. (No7), encoded by PLCD1.
- 3.2051e-07 prot_P16885 [extracellular] + pmet_HMR_8822 [cytosol] => 1,2-diacylglycerol-LD-PI pool [cytosol] + 1D-myo-inositol-1,4-bisphosphate [cytosol] + H+ [cytosol]. (No8), encoded by ENSG00000197943.
- 0.00060106 prot_Q5T9C9 [extracellular] + pmet_HMR_8813 [cytosol] => 1-phosphatidyl-1D-myo-inositol-3,4-bisphosphate [cytosol] + ADP [cytosol] + H+ [cytosol]. (No2), encoded by PIP5KL1.
- 0.00060106 prot_O60331 [extracellular] + pmet_HMR_8813 [cytosol] => 1-phosphatidyl-1D-myo-inositol-3,4-bisphosphate [cytosol] + ADP [cytosol] + H+ [cytosol]. (No3), encoded by PIP5K1C.
- 1-phosphatidyl-1D-myo-inositol-3-phosphate + ATP => pmet_HMR_8815 in the cytosol. (arm), encoded by PIP5K1A or PIP5KL1 or PIP5K1C.
- 0.00060106 prot_Q99755 [extracellular] + pmet_HMR_8815 [cytosol] => ADP [cytosol] + H+ [cytosol] + phosphatidylinositol-3,5-bisphosphate [cytosol]. (No1), encoded by PIP5K1A.
- 0.00060106 prot_Q5T9C9 [extracellular] + pmet_HMR_8815 [cytosol] => ADP [cytosol] + H+ [cytosol] + phosphatidylinositol-3,5-bisphosphate [cytosol]. (No2), encoded by PIP5KL1.
- 0.00060106 prot_O60331 [extracellular] + pmet_HMR_8815 [cytosol] => ADP [cytosol] + H+ [cytosol] + phosphatidylinositol-3,5-bisphosphate [cytosol]. (No3), encoded by PIP5K1C.
- pmet_HMR_6545 [cytosol] + 2.8607e-07 prot_Q13613 [extracellular] => 1-phosphatidyl-1D-myo-inositol-3-phosphate [cytosol] + Pi [cytosol]. (No2), encoded by MTMR1.
- pmet_HMR_6545 [cytosol] + 2.8607e-07 prot_Q13614 [extracellular] => 1-phosphatidyl-1D-myo-inositol-3-phosphate [cytosol] + Pi [cytosol]. (No3), encoded by MTMR2.
- pmet_HMR_6545 [cytosol] + 2.8607e-07 prot_Q63HR2 [extracellular] => 1-phosphatidyl-1D-myo-inositol-3-phosphate [cytosol] + Pi [cytosol]. (No4), encoded by TNS2.
- pmet_HMR_6545 [cytosol] + 2.8607e-07 prot_Q86UY8 [extracellular] => 1-phosphatidyl-1D-myo-inositol-3-phosphate [cytosol] + Pi [cytosol]. (No5), encoded by NT5DC3.
- pmet_HMR_6545 [cytosol] + 2.8607e-07 prot_Q92562 [extracellular] => 1-phosphatidyl-1D-myo-inositol-3-phosphate [cytosol] + Pi [cytosol]. (No6), encoded by FIG4.
- 2.8607e-07 prot_Q8TCD5 [extracellular] + pmet_HMR_6545 [cytosol] => 1-phosphatidyl-1D-myo-inositol-3-phosphate [cytosol] + Pi [cytosol]. (No7), encoded by NT5C.
- 2.8607e-07 prot_Q9BX95 [extracellular] + pmet_HMR_6545 [cytosol] => 1-phosphatidyl-1D-myo-inositol-3-phosphate [cytosol] + Pi [cytosol]. (No8), encoded by SGPP1.
- pmet_HMR_6545 [cytosol] + 2.8607e-07 prot_Q05D32 [extracellular] => 1-phosphatidyl-1D-myo-inositol-3-phosphate [cytosol] + Pi [cytosol]. (No9), encoded by CTDSPL2.
- pmet_HMR_6545 [cytosol] + 2.8607e-07 prot_Q9Y217 [extracellular] => 1-phosphatidyl-1D-myo-inositol-3-phosphate [cytosol] + Pi [cytosol]. (No10), encoded by MTMR6.
- 2.8607e-07 prot_O75319 [extracellular] + pmet_HMR_6545 [cytosol] => 1-phosphatidyl-1D-myo-inositol-3-phosphate [cytosol] + Pi [cytosol]. (No11), encoded by DUSP11.
- 2.8607e-07 prot_A2A3K4 [extracellular] + pmet_HMR_6545 [cytosol] => 1-phosphatidyl-1D-myo-inositol-3-phosphate [cytosol] + Pi [cytosol]. (No12), encoded by PTPDC1.
- pmet_HMR_6545 [cytosol] + 2.8607e-07 prot_Q8NCE2 [extracellular] => 1-phosphatidyl-1D-myo-inositol-3-phosphate [cytosol] + Pi [cytosol]. (No13), encoded by MTMR14.
- pmet_HMR_6545 [cytosol] + 2.8607e-07 prot_O15357 [extracellular] => 1-phosphatidyl-1D-myo-inositol-3-phosphate [cytosol] + Pi [cytosol]. (No14), encoded by INPPL1.
- pmet_HMR_6545 [cytosol] + 0.00019841 prot_Q10713 [extracellular] => 1-phosphatidyl-1D-myo-inositol-3-phosphate [cytosol] + Pi [cytosol]. (No15), encoded by PMPCA.
- pmet_HMR_6545 [cytosol] + 1.712e-05 prot_Q9Y2H2 [extracellular] => 1-phosphatidyl-1D-myo-inositol-3-phosphate [cytosol] + Pi [cytosol]. (No16), encoded by INPP5F.
- pmet_HMR_6545 [cytosol] + 2.8607e-07 prot_Q9NTJ5 [extracellular] => 1-phosphatidyl-1D-myo-inositol-3-phosphate [cytosol] + Pi [cytosol]. (No17), encoded by SACM1L.
- pmet_HMR_6545 [cytosol] + 2.8607e-07 prot_Q86V88 [extracellular] => 1-phosphatidyl-1D-myo-inositol-3-phosphate [cytosol] + Pi [cytosol]. (No18), encoded by MDP1.
- pmet_HMR_6549 [cytosol] + 2.8607e-07 prot_O15327 [extracellular] => 1-phosphatidyl-1D-myo-inositol-3-phosphate [cytosol] + Pi [cytosol]. (No2), encoded by INPP4B.
- pmet_HMR_6552 [cytosol] + 0.00012816 prot_Q01968 [extracellular] => 1-phosphatidyl-1D-myo-inositol-4-phosphate [cytosol] + Pi [cytosol]. (No2), encoded by OCRL.
- pmet_HMR_6552 [cytosol] + 0.00012816 prot_Q9NRR6 [extracellular] => 1-phosphatidyl-1D-myo-inositol-4-phosphate [cytosol] + Pi [cytosol]. (No3), encoded by INPP5E.
- pmet_HMR_6552 [cytosol] + 0.00012816 prot_O43426 [extracellular] => 1-phosphatidyl-1D-myo-inositol-4-phosphate [cytosol] + Pi [cytosol]. (No4), encoded by SYNJ1.
- pmet_HMR_6552 [cytosol] + 0.00012816 prot_P32019 [extracellular] => 1-phosphatidyl-1D-myo-inositol-4-phosphate [cytosol] + Pi [cytosol]. (No5), encoded by INPP5B.
- pmet_HMR_6554 [cytosol] + 0.026455 prot_Q8TBX8 [extracellular] => ADP [cytosol] + H+ [cytosol] + phosphatidylinositol-4,5-bisphosphate [cytosol]. (No2), encoded by PIP4K2C.
- pmet_HMR_6554 [cytosol] + 0.026455 prot_P78356 [extracellular] => ADP [cytosol] + H+ [cytosol] + phosphatidylinositol-4,5-bisphosphate [cytosol]. (No3), encoded by PIP4K2B.
- 0.00060106 prot_Q5T9C9 [extracellular] + pmet_HMR_6579 [cytosol] => 1-phosphatidyl-1D-myo-inositol-5-phosphate [cytosol] + ADP [cytosol] + H+ [cytosol]. (No2), encoded by PIP5KL1.
- 0.00060106 prot_O60331 [extracellular] + pmet_HMR_6579 [cytosol] => 1-phosphatidyl-1D-myo-inositol-5-phosphate [cytosol] + ADP [cytosol] + H+ [cytosol]. (No3), encoded by PIP5K1C.
- 2.8607e-07 prot_Q13613 [extracellular] + pmet_HMR_6547 [cytosol] => PI pool [cytosol] + Pi [cytosol]. (No2), encoded by MTMR1.
- 2.8607e-07 prot_Q13614 [extracellular] + pmet_HMR_6547 [cytosol] => PI pool [cytosol] + Pi [cytosol]. (No3), encoded by MTMR2.
- 2.8607e-07 prot_Q63HR2 [extracellular] + pmet_HMR_6547 [cytosol] => PI pool [cytosol] + Pi [cytosol]. (No4), encoded by TNS2.
- 2.8607e-07 prot_Q86UY8 [extracellular] + pmet_HMR_6547 [cytosol] => PI pool [cytosol] + Pi [cytosol]. (No5), encoded by NT5DC3.
- 2.8607e-07 prot_Q92562 [extracellular] + pmet_HMR_6547 [cytosol] => PI pool [cytosol] + Pi [cytosol]. (No6), encoded by FIG4.
- 2.8607e-07 prot_Q8TCD5 [extracellular] + pmet_HMR_6547 [cytosol] => PI pool [cytosol] + Pi [cytosol]. (No7), encoded by NT5C.
- 2.8607e-07 prot_Q9BX95 [extracellular] + pmet_HMR_6547 [cytosol] => PI pool [cytosol] + Pi [cytosol]. (No8), encoded by SGPP1.
- 2.8607e-07 prot_Q05D32 [extracellular] + pmet_HMR_6547 [cytosol] => PI pool [cytosol] + Pi [cytosol]. (No9), encoded by CTDSPL2.
- 2.8607e-07 prot_Q9Y217 [extracellular] + pmet_HMR_6547 [cytosol] => PI pool [cytosol] + Pi [cytosol]. (No10), encoded by MTMR6.
- 2.8607e-07 prot_O75319 [extracellular] + pmet_HMR_6547 [cytosol] => PI pool [cytosol] + Pi [cytosol]. (No11), encoded by DUSP11.
- 2.8607e-07 prot_A2A3K4 [extracellular] + pmet_HMR_6547 [cytosol] => PI pool [cytosol] + Pi [cytosol]. (No12), encoded by PTPDC1.
- 2.8607e-07 prot_Q8NCE2 [extracellular] + pmet_HMR_6547 [cytosol] => PI pool [cytosol] + Pi [cytosol]. (No13), encoded by MTMR14.
- 2.8607e-07 prot_O15357 [extracellular] + pmet_HMR_6547 [cytosol] => PI pool [cytosol] + Pi [cytosol]. (No14), encoded by INPPL1.
- 0.00019841 prot_Q10713 [extracellular] + pmet_HMR_6547 [cytosol] => PI pool [cytosol] + Pi [cytosol]. (No15), encoded by PMPCA.
- 1.712e-05 prot_Q9Y2H2 [extracellular] + pmet_HMR_6547 [cytosol] => PI pool [cytosol] + Pi [cytosol]. (No16), encoded by INPP5F.
- 2.8607e-07 prot_Q9NTJ5 [extracellular] + pmet_HMR_6547 [cytosol] => PI pool [cytosol] + Pi [cytosol]. (No17), encoded by SACM1L.
- 2.8607e-07 prot_Q86V88 [extracellular] + pmet_HMR_6547 [cytosol] => PI pool [cytosol] + Pi [cytosol]. (No18), encoded by MDP1.
- pmet_HMR_6546 [cytosol] + 0.00010028 prot_Q9UBF8 [extracellular] => 1-phosphatidyl-1D-myo-inositol-4-phosphate [cytosol] + ADP [cytosol] + H+ [cytosol]. (No2), encoded by PI4KB.
- pmet_HMR_6546 [cytosol] + 0.00010028 prot_Q9BTU6 [extracellular] => 1-phosphatidyl-1D-myo-inositol-4-phosphate [cytosol] + ADP [cytosol] + H+ [cytosol]. (No3), encoded by PI4K2A.
- pmet_HMR_6546 [cytosol] + 0.00010028 prot_P42356 [extracellular] => 1-phosphatidyl-1D-myo-inositol-4-phosphate [cytosol] + ADP [cytosol] + H+ [cytosol]. (No4), encoded by PI4KA.
- pmet_HMR_6543 [cytosol] + 2.8607e-07 prot_Q13496 [extracellular] => PI pool [cytosol] + Pi [cytosol]. (No2), encoded by MTM1.
- ATP + PI pool => pmet_HMR_6580 in the Golgi apparatus. (arm), encoded by PIP5K1A or PIP5KL1 or PIP5K1C.
- 0.00060106 prot_Q99755 [extracellular] + pmet_HMR_6580 [Golgi apparatus] => 1-phosphatidyl-1D-myo-inositol-5-phosphate [Golgi apparatus] + ADP [Golgi apparatus] + H+ [Golgi apparatus]. (No1), encoded by PIP5K1A.
- 1-phosphatidyl-1D-myo-inositol-5-phosphate [Golgi apparatus] + H2O [Golgi apparatus] + 1.0767e-06 prot_P60484 [extracellular] => PI pool [Golgi apparatus] + Pi [Golgi apparatus]. (No1), encoded by PTEN.
- 0.00060106 prot_Q5T9C9 [extracellular] + pmet_HMR_6580 [Golgi apparatus] => 1-phosphatidyl-1D-myo-inositol-5-phosphate [Golgi apparatus] + ADP [Golgi apparatus] + H+ [Golgi apparatus]. (No2), encoded by PIP5KL1.
- 0.00060106 prot_O60331 [extracellular] + pmet_HMR_6580 [Golgi apparatus] => 1-phosphatidyl-1D-myo-inositol-5-phosphate [Golgi apparatus] + ADP [Golgi apparatus] + H+ [Golgi apparatus]. (No3), encoded by PIP5K1C.
- ATP + PI pool => pmet_HMR_6581 in the endoplasmic reticulum. (arm), encoded by PIP5K1A or PIP5KL1 or PIP5K1C.
- 0.00060106 prot_Q99755 [extracellular] + pmet_HMR_6581 [endoplasmic reticulum] => 1-phosphatidyl-1D-myo-inositol-5-phosphate [endoplasmic reticulum] + ADP [endoplasmic reticulum] + H+ [endoplasmic reticulum]. (No1), encoded by PIP5K1A.
- 1-phosphatidyl-1D-myo-inositol-5-phosphate [endoplasmic reticulum] + H2O [endoplasmic reticulum] + 1.0767e-06 prot_P60484 [extracellular] => PI pool [endoplasmic reticulum] + Pi [endoplasmic reticulum]. (No1), encoded by PTEN.
- 0.00060106 prot_Q5T9C9 [extracellular] + pmet_HMR_6581 [endoplasmic reticulum] => 1-phosphatidyl-1D-myo-inositol-5-phosphate [endoplasmic reticulum] + ADP [endoplasmic reticulum] + H+ [endoplasmic reticulum]. (No2), encoded by PIP5KL1.
- 0.00060106 prot_O60331 [extracellular] + pmet_HMR_6581 [endoplasmic reticulum] => 1-phosphatidyl-1D-myo-inositol-5-phosphate [endoplasmic reticulum] + ADP [endoplasmic reticulum] + H+ [endoplasmic reticulum]. (No3), encoded by PIP5K1C.
- 1D-myo-inositol-1,3,4,5-tetrakisphosphate [nucleus] + ATP [nucleus] + 0.00014119 prot_Q8NFU5 [extracellular] => 1D-myo-inositol-1,3,4,5,6-pentakisphosphate [nucleus] + ADP [nucleus] + H+ [nucleus]. (No1), encoded by IPMK.
- 1D-myo-inositol-1,4,5,6-tetrakisphosphate [nucleus] + ATP [nucleus] + 0.00014119 prot_Q8NFU5 [extracellular] => 1D-myo-inositol-1,3,4,5,6-pentakisphosphate [nucleus] + ADP [nucleus] + H+ [nucleus]. (No1), encoded by IPMK.
- ATP [nucleus] + D-myo-inositol-1,4,5-trisphosphate [nucleus] + 0.00014119 prot_Q8NFU5 [extracellular] => 1D-myo-inositol-1,4,5,6-tetrakisphosphate [nucleus] + ADP [nucleus] + H+ [nucleus]. (No1), encoded by IPMK.
- ATP [nucleus] + D-myo-inositol-1,4,5-trisphosphate [nucleus] + 0.00014119 prot_Q8NFU5 [extracellular] => 1D-myo-inositol-1,3,4,5-tetrakisphosphate [nucleus] + ADP [nucleus] + H+ [nucleus]. (No1), encoded by IPMK.
- H2O [nucleus] + phosphatidylinositol-3,4,5-trisphosphate [nucleus] + 1.0767e-06 prot_P60484 [extracellular] => phosphatidylinositol-4,5-bisphosphate [nucleus] + Pi [nucleus]. (No1), encoded by PTEN.
- ATP + phosphatidylinositol-4,5-bisphosphate => pmet_HMR_8816 in the nucleus. (arm), encoded by PIK3CB or PIK3CA or PIK3CD.
- 7.7809e-07 prot_P42338 [extracellular] + pmet_HMR_8816 [nucleus] => ADP [nucleus] + H+ [nucleus] + phosphatidylinositol-3,4,5-trisphosphate [nucleus]. (No1), encoded by PIK3CB.
- H2O [nucleus] + phosphatidylinositol-3,4,5-trisphosphate [nucleus] + 2.8607e-07 prot_O15357 [extracellular] => 1-phosphatidyl-1D-myo-inositol-3,4-bisphosphate [nucleus] + Pi [nucleus]. (No1), encoded by INPPL1.
- 1-phosphatidyl-1D-myo-inositol-3,4-bisphosphate [nucleus] + H2O [nucleus] + 2.8607e-07 prot_Q13496 [extracellular] => 1-phosphatidyl-1D-myo-inositol-4-phosphate [nucleus] + Pi [nucleus]. (No1), encoded by MTM1.
- 1-phosphatidyl-1D-myo-inositol-4-phosphate [nucleus] + ATP [nucleus] + 7.7809e-07 prot_O00443 [extracellular] + 7.7809e-07 prot_O00750 [extracellular] => 1-phosphatidyl-1D-myo-inositol-3,4-bisphosphate [nucleus] + ADP [nucleus] + H+ [nucleus]. (No1), encoded by PIK3C2A and PIK3C2B.
- 1-phosphatidyl-1D-myo-inositol-3,4-bisphosphate + H2O => pmet_HMR_8810 in the nucleus. (arm), encoded by INPP4A or INPP4B.
- 2.8607e-07 prot_Q96PE3 [extracellular] + pmet_HMR_8810 [nucleus] => 1-phosphatidyl-1D-myo-inositol-3-phosphate [nucleus] + Pi [nucleus]. (No1), encoded by INPP4A.
- 1-phosphatidyl-1D-myo-inositol-3-phosphate [nucleus] + H2O [nucleus] + 2.8607e-07 prot_Q13496 [extracellular] => PI pool [nucleus] + Pi [nucleus]. (No1), encoded by MTM1.
- ATP [nucleus] + PI pool [nucleus] + 0.015035 prot_Q8NEB9 [extracellular] => 1-phosphatidyl-1D-myo-inositol-3-phosphate [nucleus] + ADP [nucleus] + H+ [nucleus]. (No1), encoded by PIK3C3.
- 1-phosphatidyl-1D-myo-inositol-3-phosphate + ATP => pmet_HMR_8814 in the nucleus. (arm), encoded by PIP5K1A or PIP5KL1 or PIP5K1C.
- 0.00060106 prot_Q99755 [extracellular] + pmet_HMR_8814 [nucleus] => 1-phosphatidyl-1D-myo-inositol-3,4-bisphosphate [nucleus] + ADP [nucleus] + H+ [nucleus]. (No1), encoded by PIP5K1A.
- 1-phosphatidyl-1D-myo-inositol-3,4-bisphosphate + ATP => pmet_HMR_8811 in the nucleus. (arm), encoded by PIP5K1A or PIP5KL1 or PIP5K1C.
- 0.00060106 prot_Q99755 [extracellular] + pmet_HMR_8811 [nucleus] => ADP [nucleus] + H+ [nucleus] + phosphatidylinositol-3,4,5-trisphosphate [nucleus]. (No1), encoded by PIP5K1A.
- 0.00060106 prot_Q5T9C9 [extracellular] + pmet_HMR_8811 [nucleus] => ADP [nucleus] + H+ [nucleus] + phosphatidylinositol-3,4,5-trisphosphate [nucleus]. (No2), encoded by PIP5KL1.
- 0.00060106 prot_O60331 [extracellular] + pmet_HMR_8811 [nucleus] => ADP [nucleus] + H+ [nucleus] + phosphatidylinositol-3,4,5-trisphosphate [nucleus]. (No3), encoded by PIP5K1C.
- 0.00060106 prot_Q5T9C9 [extracellular] + pmet_HMR_8814 [nucleus] => 1-phosphatidyl-1D-myo-inositol-3,4-bisphosphate [nucleus] + ADP [nucleus] + H+ [nucleus]. (No2), encoded by PIP5KL1.
- 0.00060106 prot_O60331 [extracellular] + pmet_HMR_8814 [nucleus] => 1-phosphatidyl-1D-myo-inositol-3,4-bisphosphate [nucleus] + ADP [nucleus] + H+ [nucleus]. (No3), encoded by PIP5K1C.
- ATP + PI pool => pmet_HMR_8830 in the nucleus. (arm), encoded by PI4K2B or PI4KB or PI4K2A or PI4KA.
- 0.00010028 prot_Q8TCG2 [extracellular] + pmet_HMR_8830 [nucleus] => 1-phosphatidyl-1D-myo-inositol-4-phosphate [nucleus] + ADP [nucleus] + H+ [nucleus]. (No1), encoded by PI4K2B.
- 1-phosphatidyl-1D-myo-inositol-4-phosphate + ATP => pmet_HMR_8821 in the nucleus. (arm), encoded by PIP5K1A or PIP5KL1 or PIP5K1C.
- 0.00060106 prot_Q99755 [extracellular] + pmet_HMR_8821 [nucleus] => ADP [nucleus] + H+ [nucleus] + phosphatidylinositol-4,5-bisphosphate [nucleus]. (No1), encoded by PIP5K1A.
- H2O + phosphatidylinositol-4,5-bisphosphate => pmet_HMR_8817 in the nucleus. (arm), encoded by SYNJ2 or OCRL or INPP5E or SYNJ1 or INPP5B.
- 0.00012816 prot_O15056 [extracellular] + pmet_HMR_8817 [nucleus] => 1-phosphatidyl-1D-myo-inositol-4-phosphate [nucleus] + Pi [nucleus]. (No1), encoded by SYNJ2.
- 0.00012816 prot_Q01968 [extracellular] + pmet_HMR_8817 [nucleus] => 1-phosphatidyl-1D-myo-inositol-4-phosphate [nucleus] + Pi [nucleus]. (No2), encoded by OCRL.
- 0.00012816 prot_Q9NRR6 [extracellular] + pmet_HMR_8817 [nucleus] => 1-phosphatidyl-1D-myo-inositol-4-phosphate [nucleus] + Pi [nucleus]. (No3), encoded by INPP5E.
- 0.00012816 prot_O43426 [extracellular] + pmet_HMR_8817 [nucleus] => 1-phosphatidyl-1D-myo-inositol-4-phosphate [nucleus] + Pi [nucleus]. (No4), encoded by SYNJ1.
- 0.00012816 prot_P32019 [extracellular] + pmet_HMR_8817 [nucleus] => 1-phosphatidyl-1D-myo-inositol-4-phosphate [nucleus] + Pi [nucleus]. (No5), encoded by INPP5B.
- H2O + phosphatidylinositol-4,5-bisphosphate => pmet_HMR_8818 in the nucleus. (arm), encoded by PLCD4 or PLCG1 or PLCE1 or PLCB3 or PLCD3 or PLCD1 or ENSG00000197943.
- 3.2051e-07 prot_Q9BRC7 [extracellular] + pmet_HMR_8818 [nucleus] => D-myo-inositol-1,4,5-trisphosphate [nucleus] + H+ [nucleus] + 1,2-diacylglycerol-LD-PI pool [nucleus]. (No1), encoded by PLCD4.
- 3.2051e-07 prot_P19174 [extracellular] + pmet_HMR_8818 [nucleus] => D-myo-inositol-1,4,5-trisphosphate [nucleus] + H+ [nucleus] + 1,2-diacylglycerol-LD-PI pool [nucleus]. (No2), encoded by PLCG1.
- 3.2051e-07 prot_Q9P212 [extracellular] + pmet_HMR_8818 [nucleus] => D-myo-inositol-1,4,5-trisphosphate [nucleus] + H+ [nucleus] + 1,2-diacylglycerol-LD-PI pool [nucleus]. (No3), encoded by PLCE1.
- 3.2051e-07 prot_Q01970 [extracellular] + pmet_HMR_8818 [nucleus] => D-myo-inositol-1,4,5-trisphosphate [nucleus] + H+ [nucleus] + 1,2-diacylglycerol-LD-PI pool [nucleus]. (No4), encoded by PLCB3.
- 3.2051e-07 prot_Q8N3E9 [extracellular] + pmet_HMR_8818 [nucleus] => D-myo-inositol-1,4,5-trisphosphate [nucleus] + H+ [nucleus] + 1,2-diacylglycerol-LD-PI pool [nucleus]. (No5), encoded by PLCD3.
- 3.2051e-07 prot_P51178 [extracellular] + pmet_HMR_8818 [nucleus] => D-myo-inositol-1,4,5-trisphosphate [nucleus] + H+ [nucleus] + 1,2-diacylglycerol-LD-PI pool [nucleus]. (No6), encoded by PLCD1.
- 3.2051e-07 prot_P16885 [extracellular] + pmet_HMR_8818 [nucleus] => D-myo-inositol-1,4,5-trisphosphate [nucleus] + H+ [nucleus] + 1,2-diacylglycerol-LD-PI pool [nucleus]. (No7), encoded by ENSG00000197943.
- 0.00060106 prot_Q5T9C9 [extracellular] + pmet_HMR_8821 [nucleus] => ADP [nucleus] + H+ [nucleus] + phosphatidylinositol-4,5-bisphosphate [nucleus]. (No2), encoded by PIP5KL1.
- 0.00060106 prot_O60331 [extracellular] + pmet_HMR_8821 [nucleus] => ADP [nucleus] + H+ [nucleus] + phosphatidylinositol-4,5-bisphosphate [nucleus]. (No3), encoded by PIP5K1C.
- 0.00010028 prot_Q9UBF8 [extracellular] + pmet_HMR_8830 [nucleus] => 1-phosphatidyl-1D-myo-inositol-4-phosphate [nucleus] + ADP [nucleus] + H+ [nucleus]. (No2), encoded by PI4KB.
- 0.00010028 prot_Q9BTU6 [extracellular] + pmet_HMR_8830 [nucleus] => 1-phosphatidyl-1D-myo-inositol-4-phosphate [nucleus] + ADP [nucleus] + H+ [nucleus]. (No3), encoded by PI4K2A.
- 0.00010028 prot_P42356 [extracellular] + pmet_HMR_8830 [nucleus] => 1-phosphatidyl-1D-myo-inositol-4-phosphate [nucleus] + ADP [nucleus] + H+ [nucleus]. (No4), encoded by PI4KA.
- ATP + PI pool => pmet_HMR_8831 in the nucleus. (arm), encoded by PIP5K1A or PIP5KL1 or PIP5K1C.
- 0.00060106 prot_Q99755 [extracellular] + pmet_HMR_8831 [nucleus] => 1-phosphatidyl-1D-myo-inositol-5-phosphate [nucleus] + ADP [nucleus] + H+ [nucleus]. (No1), encoded by PIP5K1A.
- 1-phosphatidyl-1D-myo-inositol-5-phosphate + ATP => pmet_HMR_8826 in the nucleus. (arm), encoded by PIP4K2A or PIP4K2C or PIP4K2B.
- 0.026455 prot_P48426 [extracellular] + pmet_HMR_8826 [nucleus] => ADP [nucleus] + H+ [nucleus] + phosphatidylinositol-4,5-bisphosphate [nucleus]. (No1), encoded by PIP4K2A.
- 0.026455 prot_Q8TBX8 [extracellular] + pmet_HMR_8826 [nucleus] => ADP [nucleus] + H+ [nucleus] + phosphatidylinositol-4,5-bisphosphate [nucleus]. (No2), encoded by PIP4K2C.
- 0.026455 prot_P78356 [extracellular] + pmet_HMR_8826 [nucleus] => ADP [nucleus] + H+ [nucleus] + phosphatidylinositol-4,5-bisphosphate [nucleus]. (No3), encoded by PIP4K2B.
- 0.00060106 prot_Q5T9C9 [extracellular] + pmet_HMR_8831 [nucleus] => 1-phosphatidyl-1D-myo-inositol-5-phosphate [nucleus] + ADP [nucleus] + H+ [nucleus]. (No2), encoded by PIP5KL1.
- 0.00060106 prot_O60331 [extracellular] + pmet_HMR_8831 [nucleus] => 1-phosphatidyl-1D-myo-inositol-5-phosphate [nucleus] + ADP [nucleus] + H+ [nucleus]. (No3), encoded by PIP5K1C.
- 2.8607e-07 prot_O15327 [extracellular] + pmet_HMR_8810 [nucleus] => 1-phosphatidyl-1D-myo-inositol-3-phosphate [nucleus] + Pi [nucleus]. (No2), encoded by INPP4B.
- 1.7361 prot_P42336 [extracellular] + pmet_HMR_8816 [nucleus] => ADP [nucleus] + H+ [nucleus] + phosphatidylinositol-3,4,5-trisphosphate [nucleus]. (No2), encoded by PIK3CA.
- 7.7809e-07 prot_O00329 [extracellular] + pmet_HMR_8816 [nucleus] => ADP [nucleus] + H+ [nucleus] + phosphatidylinositol-3,4,5-trisphosphate [nucleus]. (No3), encoded by PIK3CD.